Pyrimidine metabolism in Staphylococcus saprophyticus 772 SSAP
Subsystem of EMBL GEMs Staphylococcus saprophyticus 772 SSAP, a genome-scale metabolic model of Staphylococcus saprophyticus 772 SSAP. It holds 3 reactions and 3 genes.
The model file names no subsystems; reactions are grouped by the subsystem or pathway that their identifiers have in BiGG, VMH, KEGG or MetaCyc, so a group may be only a fragment of its pathway.

- DCMP + H+ + H2O <=> DUMP + Ammonium in the cytosol. DCMP deaminase (EC 3.5.4.12), encoded by WP_048793551.1.
- Cytosine + Alpha-D-Ribose 1-phosphate => Cytidine + Phosphate in the cytosol. Pyrimidine-nucleoside phosphorylase (cytosine) (EC 2.4.2.2), encoded by WP_048792812.1.
- ITP + Uridine => H+ + IDP + UMP in the cytosol. Uridine kinase (ITP:Uridine) (EC 2.7.1.48), encoded by WP_048793534.1.

Genes: WP_048793551.1, WP_048792812.1, WP_048793534.1